Transport in Streptococcus gallolyticus subsp gallolyticus DSM 16831
Subsystem of EMBL GEMs Streptococcus gallolyticus subsp gallolyticus DSM 16831, a genome-scale metabolic model of Streptococcus gallolyticus subsp gallolyticus DSM 16831. It holds 64 reactions and 82 genes.
The model file names no subsystems; reactions are grouped by the subsystem or pathway that their identifiers have in BiGG, VMH, KEGG or MetaCyc, so a group may be only a fragment of its pathway.

1. 2  hydroxymethyl phenol transport inout via proton symport
   H+ [extracellular space] + 2 Hydroxymethyl phenol [extracellular space] <-> H+ [cytosol] + 2 Hydroxymethyl phenol [cytosol]

2. 6 Phospho D gluconate transport inout via proton symport
   H+ [extracellular space] + 6-Phospho-D-gluconate [extracellular space] <-> 6-Phospho-D-gluconate [cytosol] + H+ [cytosol]

3. L arabinitol transport via passive diffusion
   L Arabinitol [extracellular space] <-> L Arabinitol [cytosol]

4. N acetyl D mannosamine proton symport
   N-Acetyl-D-mannosamine [extracellular space] + H+ [extracellular space] -> N-Acetyl-D-mannosamine [cytosol] + H+ [cytosol]

5. L-alanine transport via ABC system
   ATP [cytosol] + H2O [cytosol] + L-Alanine [extracellular space] -> ADP [cytosol] + L-Alanine [cytosol] + H+ [cytosol] + Phosphate [cytosol]
   Genes: FOC63_RS01385 and FOC63_RS01380 and FOC63_RS01390 and FOC63_RS01395 and FOC63_RS01400

6. L-arabinose transport via proton symport
   L-Arabinose [extracellular space] + H+ [extracellular space] <-> L-Arabinose [cytosol] + H+ [cytosol]
   Genes: WP_012962275.1

7. Arbutin transport via PEPPyr PTS
   Phosphoenolpyruvate [cytosol] + Arbutin [extracellular space] -> Arbutin 6-phosphate [cytosol] + Pyruvate [cytosol]
   Genes: FOC63_RS08050 and WP_003064012.1 and WP_077496255.1

8. Calcium efflux  via ABC system, EC 3.6.3, 3.6.3.8
   ATP [cytosol] + Calcium [cytosol] + H2O [cytosol] -> ADP [cytosol] + H+ [cytosol] + Phosphate [cytosol] + Calcium [extracellular space]
   Genes: FOC63_RS00525

9. Cadmium transport out via ABC system, EC 3.6.3.46
   ATP [cytosol] + Cadmium [cytosol] + H2O [cytosol] -> ADP [cytosol] + H+ [cytosol] + Phosphate [cytosol] + Cadmium [extracellular space]
   Genes: WP_077496480.1

10. Cellobiose transport via PEP:Pyr PTS
   Phosphoenolpyruvate [cytosol] + Cellobiose [extracellular space] -> Pyruvate [periplasm] + 6pgg c [cytosol]
   Genes: FOC63_RS10370

11. Choline transport via ABC system
   ATP [cytosol] + H2O [cytosol] + Choline [extracellular space] -> ADP [cytosol] + Choline [cytosol] + H+ [cytosol] + Phosphate [cytosol]
   Genes: FOC63_RS07640 and FOC63_RS10725

12. Copper export via ATPase, EC 3.6.3.4
   ATP [cytosol] + Cu2+ [cytosol] + H2O [cytosol] -> ADP [cytosol] + H+ [cytosol] + Phosphate [cytosol] + Cu2+ [extracellular space]
   Genes: WP_074658703.1

13. Diacetyl transport out via proton antiport
   H+ [extracellular space] + Diacetyl [cytosol] -> H+ [cytosol] + Diacetyl [extracellular space]

14. Dodecanoate transport via proton symport
   Dodecanoate (n-C12:0) [periplasm] + H+ [periplasm] -> Dodecanoate (n-C12:0) [cytosol] + H+ [cytosol]

15. Dextrin transport in via proton symport
   H+ [extracellular space] + Dextrin [extracellular space] -> H+ [cytosol] + Dextrin [cytosol]

16. Dipeptide transport via ABC system  cgly
   ATP [cytosol] + H2O [cytosol] + Cys-Gly [extracellular space] -> ADP [cytosol] + Cys-Gly [cytosol] + H+ [cytosol] + Phosphate [cytosol]
   Genes: FOC63_RS05595 and FOC63_RS05600 and FOC63_RS05605 and WP_077497151.1

17. Iron (II) transport via ABC system
   ATP [cytosol] + H2O [cytosol] + Fe2+ [extracellular space] -> ADP [cytosol] + Fe2+ [cytosol] + H+ [cytosol] + Phosphate [cytosol]
   Genes: hflX or WP_077497147.1 or (era and FOC63_RS07245)

18. Ferric iron uptake, plasma membrane
   Fe3+ [extracellular space] -> Fe3+ [cytosol]

19. D-fructose transport via PEP:Pyr PTS
   Phosphoenolpyruvate [cytosol] + D-Fructose [extracellular space] -> D-Fructose 1-phosphate [cytosol] + Pyruvate [cytosol]
   Genes: FOC63_RS10880 or (FOC63_RS08050 and WP_003064012.1 and FOC63_RS10880)

20. Galactitol transport via PEP:Pyr PTS
   Phosphoenolpyruvate [cytosol] + Galactitol [extracellular space] -> Galactitol 1-phosphate [cytosol] + Pyruvate [cytosol]

21. D-glucose transport via PEP:Pyr PTS
   Phosphoenolpyruvate [cytosol] + D-Glucose [extracellular space] -> D-Glucose 6-phosphate [cytosol] + Pyruvate [cytosol]
   Genes: FOC63_RS08050 and WP_003064012.1 and FOC63_RS04900

22. L-glutamine transport via ABC system, EC 3.6.3.21
   ATP [cytosol] + H2O [cytosol] + L-Glutamine [extracellular space] -> ADP [cytosol] + L-Glutamine [cytosol] + H+ [cytosol] + Phosphate [cytosol]
   Genes: (FOC63_RS09270 and WP_012961629.1 and WP_077497580.1) or (FOC63_RS00785 and FOC63_RS00795 and FOC63_RS00800 and WP_077497393.1)

23. L-glutamate transport via ABC system, EC 3.6.3.21
   ATP [cytosol] + H2O [cytosol] + L-Glutamate [extracellular space] -> ADP [cytosol] + L-Glutamate [cytosol] + H+ [cytosol] + Phosphate [cytosol]
   Genes: FOC63_RS05535 and WP_012961629.1

24. Glycine betaine transport via proton symport, reversible
   Glycine betaine [extracellular space] + H+ [extracellular space] <-> Glycine betaine [cytosol] + H+ [cytosol]

25. Hexadecanoate transport via proton symport
   H+ [periplasm] + Hexadecanoate (n-C16:0) [periplasm] -> H+ [cytosol] + Hexadecanoate (n-C16:0) [cytosol]
   Genes: WP_061459149.1

26. L histidine reversible transport via proton symport
   H+ [extracellular space] + L-Histidine [extracellular space] <-> H+ [cytosol] + L-Histidine [cytosol]
   Genes: WP_077496984.1

27. Ydroxyphenylacetate transport in via proton symporter
   H+ [extracellular space] + 4-Hydroxyphenylacetate [extracellular space] <-> H+ [cytosol] + 4-Hydroxyphenylacetate [cytosol]

28. Hydroquinone transport inout via proton symport
   H+ [extracellular space] + Hydroquinone [extracellular space] <-> H+ [cytosol] + Hydroquinone [cytosol]

29. L-isoleucine transport via ABC system
   ATP [cytosol] + H2O [cytosol] + L-Isoleucine [extracellular space] -> ADP [cytosol] + H+ [cytosol] + L-Isoleucine [cytosol] + Phosphate [cytosol]
   Genes: FOC63_RS01385 and FOC63_RS01380 and FOC63_RS01390 and FOC63_RS01395 and FOC63_RS01400

30. L isoleucine reversible transport via proton symport
   H+ [extracellular space] + L-Isoleucine [extracellular space] <-> H+ [cytosol] + L-Isoleucine [cytosol]
   Genes: WP_012962426.1

31. Lactose transport via PEP:Pyr PTS
   Phosphoenolpyruvate [cytosol] + Lactose [extracellular space] -> Pyruvate [cytosol] + Lactose-6-phosphate [cytosol]
   Genes: WP_077496800.1 and WP_077496802.1

32. L-leucine transport via ABC system
   ATP [cytosol] + H2O [cytosol] + L-Leucine [extracellular space] -> ADP [cytosol] + H+ [cytosol] + L-Leucine [cytosol] + Phosphate [cytosol]
   Genes: FOC63_RS01385 and FOC63_RS01380 and FOC63_RS01390 and FOC63_RS01395 and FOC63_RS01400

33. L leucine reversible transport via proton symport
   H+ [extracellular space] + L-Leucine [extracellular space] <-> H+ [cytosol] + L-Leucine [cytosol]
   Genes: WP_012962426.1

34. Namalate symporter
   L-Malate [extracellular space] + Sodium [extracellular space] -> L-Malate [cytosol] + Sodium [cytosol]
   Genes: WP_012962539.1

35. Maltose transport via ABC system, EC 3.6.3.19
   ATP [cytosol] + H2O [cytosol] + Maltose [extracellular space] -> ADP [cytosol] + H+ [cytosol] + Maltose [cytosol] + Phosphate [cytosol]
   Genes: (FOC63_RS05120 and FOC63_RS04980 and WP_061458877.1) or (FOC63_RS00010 and WP_012961354.1 and WP_061458734.1)

36. L-methionine transport via ABC system
   ATP [cytosol] + H2O [cytosol] + L-Methionine [extracellular space] -> ADP [cytosol] + H+ [cytosol] + L-Methionine [cytosol] + Phosphate [cytosol]
   Genes: (FOC63_RS01905 and WP_012962428.1 and WP_074658649.1) or (FOC63_RS03355 and WP_012962428.1 and WP_012962430.1) or (FOC63_RS10660 and FOC63_RS10670 and WP_013642728.1 and WP_077497575.1 and WP_077497580.1)

37. L methionine S oxide transport via ABC system
   ATP [cytosol] + H2O [cytosol] + L Methionine S oxide [extracellular space] -> ADP [cytosol] + H+ [cytosol] + Phosphate [cytosol] + L Methionine S oxide [cytosol]
   Genes: (FOC63_RS01905 and WP_012962428.1 and WP_074658649.1) or (FOC63_RS10660 and FOC63_RS10670 and WP_013642728.1 and WP_077497575.1 and WP_077497580.1)

38. Magnesium transport via ABC system, EC 3.6.3.2
   ATP [cytosol] + H2O [cytosol] + Magnesium [extracellular space] -> ADP [cytosol] + H+ [cytosol] + Magnesium [cytosol] + Phosphate [cytosol]
   Genes: FOC63_RS02200

39. Manganese transport via ABC system, EC 3.6.3.35
   ATP [cytosol] + H2O [cytosol] + Mn2+ [extracellular space] -> ADP [cytosol] + H+ [cytosol] + Mn2+ [cytosol] + Phosphate [cytosol]
   Genes: WP_039694961.1 or (FOC63_RS02895 and WP_077497761.1 and WP_099046302.1)

40. Mannitol transport via PEP:Pyr PTS
   Phosphoenolpyruvate [cytosol] + D-Mannitol [extracellular space] -> D-Mannitol 1-phosphate [cytosol] + Pyruvate [cytosol]
   Genes: FOC63_RS08050 and WP_003064012.1 and WP_064592916.1

41. Manganese transport in via proton symport
   H+ [extracellular space] + Mn2+ [extracellular space] -> H+ [cytosol] + Mn2+ [cytosol]
   Genes: FOC63_RS07040

42. Nitrate transport in via nitrite antiport
   Nitrite [cytosol] + Nitrate [extracellular space] -> Nitrate [cytosol] + Nitrite [extracellular space]

43. O-antigen unit (O5) translocase
   H+ [periplasm] + Undecaprenyl diphosphate galactose-rhamnose-mannose-abequose-acetyl [cytosol] -> H+ [cytosol] + Undecaprenyl diphosphate galactose-rhamnose-mannose-abequose-acetyl [periplasm]

44. O-antigen unit (O5) translocase
   Undecaprenyl diphosphate galactose-rhamnose-mannose-abequose-acetyl [periplasm] -> Undecaprenyl diphosphate galactose-rhamnose-mannose-abequose-acetyl [extracellular space]

45. Octadecanoate transport via proton symport
   H+ [periplasm] + Octadecanoate (n-C18:0) [periplasm] -> H+ [cytosol] + Octadecanoate (n-C18:0) [cytosol]

46. Oxalate transport in via proton symport
   H+ [extracellular space] + Oxalate [extracellular space] -> H+ [cytosol] + Oxalate [cytosol]

47. Pdima translocase
   Phthiocerol dimycocerosate A (Mtb) [cytosol] -> Phthiocerol dimycocerosate A (Mtb) [extracellular space]

48. Phosphate transport via ABC system, EC 3.6.3.27
   ATP [cytosol] + H2O [cytosol] + Phosphate [extracellular space] -> ADP [cytosol] + H+ [cytosol] + 2 Phosphate [cytosol]
   Genes: pstB or (pstC and pstB and FOC63_RS02515 and WP_077497698.1) or (pstB and pstA and pstC and WP_009854254.1 and pstB)

49. Phosphate transport in/out via three Na+ symporter
   3 Sodium [extracellular space] + Phosphate [extracellular space] -> 3 Sodium [cytosol] + Phosphate [cytosol]
   Genes: FOC63_RS05940

50. L-proline transport via ABC system
   ATP [cytosol] + H2O [cytosol] + L-Proline [extracellular space] -> ADP [cytosol] + H+ [cytosol] + Phosphate [cytosol] + L-Proline [cytosol]
   Genes: (FOC63_RS07640 and FOC63_RS10725) or (FOC63_RS10720 and WP_077497657.1)

51. Salicin transport via PEP:Pyr PTS
   Phosphoenolpyruvate [cytosol] + Salicin [extracellular space] -> Pyruvate [cytosol] + Salicin 6-phosphate [cytosol]
   Genes: FOC63_RS08050 and WP_003064012.1 and WP_077496255.1

52. Sulfate transport in via proton symport
   H+ [extracellular space] + Sulfate [extracellular space] -> H+ [cytosol] + Sulfate [cytosol]
   Genes: WP_077497157.1

53. Spermidine transport via ABC system, EC 3.6.3.31
   ATP [cytosol] + H2O [cytosol] + Spermidine [extracellular space] -> ADP [cytosol] + H+ [cytosol] + Phosphate [cytosol] + Spermidine [cytosol]
   Genes: FOC63_RS10430 and FOC63_RS10435 and FOC63_RS10440 and WP_074581063.1

54. Sulfur diffusion
   Sulfur [extracellular space] <-> Sulfur [cytosol]
   Genes: none (spontaneous)

55. Thymine transport inout via proton symport
   H+ [extracellular space] + Thymine [extracellular space] <-> H+ [cytosol] + Thymine [cytosol]

56. Tetradecanoate transport via proton symport
   H+ [periplasm] + Tetradecanoate (n-C14:0) [periplasm] -> H+ [cytosol] + Tetradecanoate (n-C14:0) [cytosol]

57. Uracil transport in via proton symport
   H+ [extracellular space] + Uracil [extracellular space] -> H+ [cytosol] + Uracil [cytosol]
   Genes: FOC63_RS10990

58. Urate permease
   H+ [extracellular space] + Urate [extracellular space] <-> H+ [cytosol] + Urate [cytosol]
   Genes: WP_077498008.1

59. L-valine transport via ABC system
   ATP [cytosol] + H2O [cytosol] + L-Valine [extracellular space] -> ADP [cytosol] + H+ [cytosol] + Phosphate [cytosol] + L-Valine [cytosol]
   Genes: FOC63_RS01385 and FOC63_RS01380 and FOC63_RS01390 and FOC63_RS01395 and FOC63_RS01400

60. L valine reversible transport via proton symport
   H+ [extracellular space] + L-Valine [extracellular space] <-> H+ [cytosol] + L-Valine [cytosol]
   Genes: WP_012962426.1

61. Xanthine transport in via proton symport
   H+ [extracellular space] + Xanthine [extracellular space] -> H+ [cytosol] + Xanthine [cytosol]
   Genes: WP_077498008.1

62. Zinc transport via ABC system, EC 3.6.3.5
   ATP [cytosol] + H2O [cytosol] + Zinc [extracellular space] -> ADP [cytosol] + H+ [cytosol] + Phosphate [cytosol] + Zinc [cytosol]
   Genes: WP_039694961.1 or (FOC63_RS02895 and WP_077497761.1 and WP_099046302.1)

63. Cobalt transport via ABC system
   ATP [cytosol] + H2O [cytosol] + Co2+ [extracellular space] -> ADP [cytosol] + Co2+ [cytosol] + H+ [cytosol] + Phosphate [cytosol]
   Genes: (WP_077497558.1 and WP_077497560.1) or (WP_012962644.1 and WP_061458219.1 and WP_077497964.1)

64. Cobalt (Co+2) transport via diffusion (extracellular to cytoplasm)
   Co2+ [cytosol] <-> Co2+ [extracellular space]

Genes: FOC63_RS01385, FOC63_RS01380, FOC63_RS01390, FOC63_RS01395, FOC63_RS01400, WP_012962275.1, FOC63_RS08050, WP_003064012.1, WP_077496255.1, FOC63_RS00525, WP_077496480.1, FOC63_RS10370, FOC63_RS07640, FOC63_RS10725, WP_077497558.1, WP_077497560.1, WP_012962644.1, WP_061458219.1, WP_077497964.1, WP_074658703.1, FOC63_RS05595, FOC63_RS05600, FOC63_RS05605, WP_077497151.1, hflX, WP_077497147.1, era, FOC63_RS07245, FOC63_RS10880, FOC63_RS04900, FOC63_RS09270, WP_012961629.1, WP_077497580.1, FOC63_RS00785, FOC63_RS00795, FOC63_RS00800, WP_077497393.1, FOC63_RS05535, WP_061459149.1, WP_077496984.1, WP_012962426.1, WP_077496800.1, WP_077496802.1, WP_012962539.1, FOC63_RS05120, FOC63_RS04980, WP_061458877.1, FOC63_RS00010, WP_012961354.1, WP_061458734.1, FOC63_RS01905, WP_012962428.1, WP_074658649.1, FOC63_RS03355, WP_012962430.1, FOC63_RS10660, FOC63_RS10670, WP_013642728.1, WP_077497575.1, FOC63_RS02200, WP_039694961.1, FOC63_RS02895, WP_077497761.1, WP_099046302.1, WP_064592916.1, FOC63_RS07040, pstB, pstC, FOC63_RS02515, WP_077497698.1, pstA, WP_009854254.1, FOC63_RS05940, FOC63_RS10720, WP_077497657.1, WP_077497157.1, FOC63_RS10430, FOC63_RS10435, FOC63_RS10440, WP_074581063.1, FOC63_RS10990, WP_077498008.1